Path2Models BMID000000142044: Tyrosine metabolism
Organism: Ruthia magnifica subsp. Calyptogena magnifica
3 reactions and 3 genes.
The model assigns no subsystems; reactions are grouped by the KEGG pathway of their KEGG reaction, so a group may be only a fragment of its pathway. Arrows are two-way because the pipeline did not curate directions.

1. L-tyrosine:2-oxoglutarate aminotransferase, EC 2.6.1.1, 2.6.1.5, 2.6.1.57, 2.6.1.9
   2-oxoglutarate + L-tyrosine zwitterion ⇌ 3-(4-hydroxyphenyl)pyruvate + L-glutamate  (intracellular)
   Genes: Rmag_0425 or Rmag_0625 or Rmag_0953

2. L-Tyrosine:oxygen oxidoreductase (deaminating), EC 1.4.3.2
   H(+) + H2O + dioxygen + L-tyrosine zwitterion ⇌ H(+) + NH4(+) + 3-(4-hydroxyphenyl)pyruvate + hydrogen peroxide  (intracellular)
   Genes: Rmag_0425 or Rmag_0625 or Rmag_0953

3. L-tyrosine:pyruvate aminotransferase, EC 2.6.1.58
   pyruvate + L-tyrosine zwitterion ⇌ 3-(4-hydroxyphenyl)pyruvate + L-alanine zwitterion  (intracellular)
   Genes: Rmag_0425 or Rmag_0625 or Rmag_0953